Cardiolipin Biosynthesis CL(20:4(5Z,8Z,11Z,14Z)/22:5(7Z,10Z,13Z,16Z,19Z)/22:5(7Z,10Z,13Z,16Z,19Z)/18:1(11Z)) (SMP0079978, PW080994)

Organism: Bos taurus
Category: Metabolic

Description
Cardiolipin (CL) is an important component of the inner mitochondrial membrane where it constitutes about 20% of the total lipid composition. It is essential for the optimal function of numerous enzymes that are involved in mitochondrial energy metabolism. (Wikipedia) Cardiolipin biosynthesis occurs mainly in the mitochondria, but there also exists an alternative synthesis route for CDP-diacylglycerol that takes place in the endoplasmic reticulum. This second route may supplement this pathway. All membrane-localized enzymes are coloured dark green in the image. First, dihydroxyacetone phosphate (or glycerone phosphate) from glycolysis is used by the cytosolic enzyme glycerol-3-phosphate dehydrogenase [NAD(+)] to synthesize sn-glycerol 3-phosphate. Second, the mitochondrial outer membrane enzyme glycerol-3-phosphate acyltransferase esterifies an acyl-group to the sn-1 position of sn-glycerol 3-phosphate to form 1-acyl-sn-glycerol 3-phosphate (lysophosphatidic acid or LPA). Third, the enzyme 1-acyl-sn-glycerol-3-phosphate acyltransferase converts LPA into phosphatidic acid (PA or 1,2-diacyl-sn-glycerol 3-phosphate) by esterifying an acyl-group to the sn-2 position of the glycerol backbone. PA is then transferred to the inner mitochondrial membrane to continue cardiolipin synthesis. Fourth, magnesium-dependent phosphatidate cytidylyltransferase catalyzes the conversion of PA into CDP-diacylglycerol. Fifth, CDP-diacylglycerol--glycerol-3-phosphate 3-phosphatidyltransferase synthesizes phosphatidylglycerophosphate (PGP). Sixth, phosphatidylglycerophosphatase and protein-tyrosine phosphatase dephosphorylates PGP to form phosphatidylglycerol (PG). Last, cardiolipin synthase catalyzes the synthesis of cardiolipin by transferring a phosphatidyl group from a second CDP-diacylglycerol to PG. It requires a divalent metal cation cofactor.

Reactions
1. NADH + Dihydroxyacetone phosphate + Hydrogen Ion => NAD + Glycerol 3-phosphate; enzyme: Glycerol-3-phosphate dehydrogenase [NAD(+)], cytoplasmic (GPD1)
2. Arachidonyl-CoA + Glycerol 3-phosphate => Coenzyme A + LPA(20:4(5Z,8Z,11Z,14Z)/0:0); enzyme: Dihydroxyacetone phosphate acyltransferase (GNPAT)
3. Clupanodonoyl-CoA + LPA(20:4(5Z,8Z,11Z,14Z)/0:0) => Coenzyme A + PA(20:4(5Z,8Z,11Z,14Z)/22:5(7Z,10Z,13Z,16Z,19Z)); enzyme: 1-acyl-sn-glycerol-3-phosphate acyltransferase delta (AGPAT4)
4. Transport: PA(20:4(5Z,8Z,11Z,14Z)/22:5(7Z,10Z,13Z,16Z,19Z)) [Mitochondrial Outer Membrane] => PA(20:4(5Z,8Z,11Z,14Z)/22:5(7Z,10Z,13Z,16Z,19Z)) [Mitochondrial Inner Membrane]
5. Cytidine triphosphate + PA(20:4(5Z,8Z,11Z,14Z)/22:5(7Z,10Z,13Z,16Z,19Z)) => CDP-DG(20:4(5Z,8Z,11Z,14Z)/22:5(7Z,10Z,13Z,16Z,19Z)) + Pyrophosphate; enzyme: Phosphatidate cytidylyltransferase 2 (CDS2); EC 2.7.7.41
6. CDP-DG(20:4(5Z,8Z,11Z,14Z)/22:5(7Z,10Z,13Z,16Z,19Z)) + Glycerol 3-phosphate => Cytidine monophosphate + PGP(20:4(5Z,8Z,11Z,14Z)/22:5(7Z,10Z,13Z,16Z,19Z)); enzyme: CDP-diacylglycerol--glycerol-3-phosphate 3-phosphatidyltransferase, mitochondrial (PGS1); EC 2.7.8.5
7. PGP(20:4(5Z,8Z,11Z,14Z)/22:5(7Z,10Z,13Z,16Z,19Z)) + Water => PG(20:4(5Z,8Z,11Z,14Z)/22:5(7Z,10Z,13Z,16Z,19Z)) + Phosphate; enzyme: Protein tyrosine phosphatase, mitochondrial 1 (PTPMT1)
8. PG(20:4(5Z,8Z,11Z,14Z)/22:5(7Z,10Z,13Z,16Z,19Z)) + CDP-DG(22:5(7Z,10Z,13Z,16Z,19Z)/18:1(11Z)) => Cytidine monophosphate + CL(20:4(5Z,8Z,11Z,14Z)/22:5(7Z,10Z,13Z,16Z,19Z)/22:5(7Z,10Z,13Z,16Z,19Z)/18:1(11Z)); enzyme: CRLS1 protein (CRLS1)

Linked pathways
Glycolysis via Dihydroxyacetone phosphate

Proteins
Glycerol-3-phosphate dehydrogenase [NAD(+)], cytoplasmic (GPD1, Q5EA88); Phosphatidate cytidylyltransferase 2 (CDS2, A0JNC1); Dihydroxyacetone phosphate acyltransferase (GNPAT, A4IF87); CDP-diacylglycerol--glycerol-3-phosphate 3-phosphatidyltransferase, mitochondrial (PGS1, Q2KJ28); CRLS1 protein (CRLS1, A5PJS7); Protein tyrosine phosphatase, mitochondrial 1 (PTPMT1, Q2NKZ7); 1-acyl-sn-glycerol-3-phosphate acyltransferase delta (AGPAT4, Q5E9R2)

Metabolites
Arachidonyl-CoA; CDP-DG(20:4(5Z,8Z,11Z,14Z)/22:5(7Z,10Z,13Z,16Z,19Z)); CDP-DG(22:5(7Z,10Z,13Z,16Z,19Z)/18:1(11Z)); CL(20:4(5Z,8Z,11Z,14Z)/22:5(7Z,10Z,13Z,16Z,19Z)/22:5(7Z,10Z,13Z,16Z,19Z)/18:1(11Z)); Clupanodonoyl-CoA; Coenzyme A; Cytidine monophosphate; Cytidine triphosphate; Dihydroxyacetone phosphate; Glycerol 3-phosphate; Hydrogen Ion; LPA(20:4(5Z,8Z,11Z,14Z)/0:0); NAD; NADH; PA(20:4(5Z,8Z,11Z,14Z)/22:5(7Z,10Z,13Z,16Z,19Z)); PG(20:4(5Z,8Z,11Z,14Z)/22:5(7Z,10Z,13Z,16Z,19Z)); PGP(20:4(5Z,8Z,11Z,14Z)/22:5(7Z,10Z,13Z,16Z,19Z)); Phosphate; Pyrophosphate; Water